Tryptophan metabolism in an organism or community that the file does not name
Subsystem of FSW8-bin-3_model_KBase_model (celawson87/reverseEcology), a genome-scale metabolic model of an organism or community that the file does not name. It holds 8 reactions and 7 genes.
The model file names no subsystems; reactions are grouped by the subsystem or pathway that their identifiers have in BiGG, VMH, KEGG or MetaCyc, so a group may be only a fragment of its pathway.

1. Hydorogen-peroxide:hydrogen-peroxide oxidoreductase, EC 1.11.1.21, 1.11.1.6
   4 O2 + 2 3-Hydroxyanthranilate ⇌ 2 H2O2 + 2 H+ + 2 O2- + Cinnavalininate  (cytosol_0)
   Genes: FSW8-bin-3.genome.CDS.2172

2. 5-Hydroxykynurenamine decarboxy-lyase, EC 4.1.1.28
   CO2 + 5-Hydroxykynurenamine ⇌ H+ + 5-Hydroxykynurenine  (cytosol_0)
   Genes: FSW8-bin-3.genome.CDS.2907 or FSW8-bin-3.genome.CDS.3140

3. L-Tryptophan decarboxy-lyase, EC 4.1.1.105, 4.1.1.28
   L-Tryptophan + H+ → CO2 + Tryptamine  (cytosol_0)
   Genes: ((FSW8-bin-3.genome.CDS.1802)) or ((FSW8-bin-3.genome.CDS.2907 or FSW8-bin-3.genome.CDS.3140))

4. rxn03366, EC 1.2.1.-
   H2O + NADP + 5-(2'-Formylethyl)-4,6-dihydroxypicolinate ⇌ NADPH + 2 H+ + 5-(2'-Carboxyethyl)-4,6-dihydroxypicolinate  (cytosol_0)
   Genes: FSW8-bin-3.genome.CDS.2692 or FSW8-bin-3.genome.CDS.2038

5. rxn03365, EC 1.2.1.-
   H2O + NAD + 5-(2'-Formylethyl)-4,6-dihydroxypicolinate ⇌ NADH + 2 H+ + 5-(2'-Carboxyethyl)-4,6-dihydroxypicolinate  (cytosol_0)
   Genes: FSW8-bin-3.genome.CDS.2038 or FSW8-bin-3.genome.CDS.2692

6. 3 indol 3 ylpyruvate carboxy lyase 2 indol 3 ylacetaldehyde forming, EC 4.1.1.43, 4.1.1.74
   H+ + Indolepyruvate → CO2 + Indoleacetaldehyde  (cytosol_0)
   Genes: FSW8-bin-3.genome.CDS.1802

7. 5-Hydroxy-L-tryptophan decarboxy-lyase, EC 4.1.1.28
   H+ + 5-Hydroxy-L-tryptophan ⇌ CO2 + Serotonin  (cytosol_0)
   Genes: FSW8-bin-3.genome.CDS.2907 or FSW8-bin-3.genome.CDS.3140

8. L-tryptophan:oxygen 2,3-oxidoreductase (decyclizing), EC 1.13.11.11, 1.13.11.52
   O2 + L-Tryptophan → N-Formylkynurenine  (cytosol_0)
   Genes: ((FSW8-bin-3.genome.CDS.2440)) or ((FSW8-bin-3.genome.CDS.2440))

Genes: FSW8-bin-3.genome.CDS.2172, FSW8-bin-3.genome.CDS.2907, FSW8-bin-3.genome.CDS.3140, FSW8-bin-3.genome.CDS.1802, FSW8-bin-3.genome.CDS.2692, FSW8-bin-3.genome.CDS.2038, FSW8-bin-3.genome.CDS.2440